reduced_model_S16 (LewisLabUCSD/iCHO3K): VITAMIN A METABOLISM
Organism: an organism or community that the file does not name
14 reactions and 27 genes.

- NADP+ + all-trans-retinol => H+ + NADPH + all-trans-retinal in the endoplasmic reticulum. NADP-Retinol Dehydrogenase, encoded by Rdh11 or Dhrs9 or Rdh8 or Rdh10 or Rdh12 or Dhrs3.
- all-trans-retinal <=> cis-9-retinal in the endoplasmic reticulum. RE2651, no gene assigned.
- h2o + NAD+ + cis-9-retinal <=> 2 H+ + NADH + 9-cis-retinoate in the endoplasmic reticulum. RE1901, no gene assigned.
- retinoate <=> 9-cis-retinoate in the endoplasmic reticulum. RE2658, no gene assigned.
- NAD+ + all-trans-retinol => H+ + NADH + all-trans-retinal in the endoplasmic reticulum. Alcohol Dehydrogenase, encoded by LOC100762147 or Rdh5 or Adhfe1 or LOC100760372 or LOC100767061 or Adh7 or Adh5 or LOC100767633.
- retinoate <=> 13-cis-retinoate in the cytosol. 13-cis-retinoic acid isomerase, encoded by LOC100766772 or Gstp1.
- h2o + NAD+ + cis-13-retinal <=> 2 H+ + NADH + 13-cis-retinoate in the endoplasmic reticulum. RE1903, no gene assigned.
- h2o + NAD+ + cis-13-retinal <=> 2 H+ + NADH + retinoate in the endoplasmic reticulum. RE3050, no gene assigned.
- o2 + H+ + NADPH + retinoate => h2o + NADP+ + 4 hydroxy retinoic acid in the endoplasmic reticulum. HMR_6701, encoded by LOC100755549.
- udp-d-glucuronate + 4 hydroxy retinoic acid => H+ + udp c9h11n2o12p2 + rac-4-hydroxy-4-o-(beta-d-glucuronide)-all-trans-retinoate in the endoplasmic reticulum. Glucuronosyltransferase, encoded by LOC100762673 or LOC100751325 or LOC100755423 or LOC100763538 or LOC100762963 or LOC100763430.
- phosphatidylcholine + 11-cis-retinol => lysophosphatidylcholine + fatty acid 11-cis-retinol in the cytosol. Lecithin retinol acyltransferase (11-cis), encoded by Lrat or Awat2 or Dgat1.
- h2o + fatty acid 11-cis-retinol => H+ + r total 2 position + 11-cis-retinol in the cytosol. retinyl ester hydrolase (11-cis), encoded by Rpe65.
- phosphatidylcholine + 9-cis-retinol => lysophosphatidylcholine + fatty acid 9-cis-retinol in the cytosol. Lecithin retinol acyltransferase (9-cis), encoded by Awat2 or Dgat1.
- h2o + fatty acid 9-cis-retinol => H+ + r total 2 position + 9-cis-retinol in the cytosol. retinyl ester hydrolase (9-cis), encoded by Rpe65.

Genes: Rdh11, Dhrs9, Rdh8, Rdh10, Rdh12, Dhrs3, LOC100762147, Rdh5, Adhfe1, LOC100760372, LOC100767061, Adh7, Adh5, LOC100767633, LOC100755549, LOC100762673, LOC100751325, LOC100755423, LOC100763538, LOC100762963, LOC100763430, Lrat, Awat2, Dgat1, LOC100766772, Gstp1, Rpe65